acetylene degradation in an organism or community that the file does not name
Subsystem of PC (cumbof/muODE), a genome-scale metabolic model of an organism or community that the file does not name. It holds 4 reactions and 4 genes.

reaction | equation | compartment | EC | gene rule | PMID
rxn00173_c0: acetyl-CoA:phosphate acetyltransferase | Phosphate + Acetyl-CoA <=> CoA + Acetylphosphate | cytosol | 2.3.1.8 | CP102288_1_2644 | -
rxn00225_c0: ATP:acetate phosphotransferase | ATP + Acetate <=> ADP + Acetylphosphate | cytosol | 2.7.2.1 | CP102288_1_236 or CP102288_1_2645 | -
rxn00763_c0: Glycerol:NAD+ oxidoreductase | NAD + Glycerol <=> H+ + NADH + D-Glyceraldehyde | cytosol | 1.1.1.21 | CP102288_1_915 | -
rxn00985_c0: ATP:propanoate phosphotransferase | ATP + Propionate <=> ADP + Propionyl phosphate | cytosol | 2.7.2.15, 2.7.2.1 | CP102288_1_236 or CP102288_1_2645 | -

Genes: CP102288_1_2644, CP102288_1_236, CP102288_1_2645, CP102288_1_915